Pathway: Protein export - Bacillus velezensis UCMB5113
KEGG pathway bamn03060
Organism: Bacillus velezensis UCMB5113 (Prokaryotes > Bacteria > Bacilli > Bacillus)
Derived from the reference map by orthology, which does not show that the pathway is active here.
Class: Genetic Information Processing > Folding, sorting and degradation

Genes
- secY (BASU_0141): preprotein translocase subunit [K03076]
- secE (BASU_0105): preprotein translocase subunit [K03073]
- secG (BASU_3008): preprotein translocase subunit [K03075]
- secDF (BASU_2419): protein-export membrane protein [K12257]
- yrbF (BASU_2424): component of the preprotein translocase [K03210]
- oxaAB (BASU_2145): Sec-independent factor for membrane protein insertion (YidC/SpoIIIJ family) [K03217]
- oxaAA (BASU_3713): Sec-independent factor for membrane protein insertion (YidC/SpoIIIJ family) [K03217]
- secA (BASU_3162): translocase binding subunit (ATPase) [K03070; EC 7.4.2.8]
- ffh (BASU_1537): signal recognition particle protein [K03106; EC 3.6.5.4]
- BASU_misc_RNA_33: SRP_bact [K01983]
- ftsY (BASU_1534): signal recognition particle (docking protein) [K03110]
- tatAD (BASU_0251): component of the twin-arginine pre-protein translocation pathway [K03116]
- tatAY (BASU_0589): component of the twin-arginine pre-protein translocation pathway [K03116]
- tatCD (BASU_0252): component of the twin-arginine pre-protein translocation pathway [K03118]
- tatCY (BASU_0590): component of the twin-arginine pre-protein translocation pathway [K03118]
- sipV (BASU_1010): type I signal peptidase [K03100; EC 3.4.21.89]
- sipT (BASU_1377): type I signal peptidase [K03100; EC 3.4.21.89]
- sipS (BASU_2072): type I signal peptidase [K03100; EC 3.4.21.89]
- lspA (BASU_1484): signal peptidase II [K03101; EC 3.4.23.36]
- sipW (BASU_2220): type I signal peptidase [K13280; EC 3.4.21.89]
